One subsystem of Negativibacillus_faecipullorum_corn_gapFilled_adapted (ParkinsonLab/Chicken_microbiome), a genome-scale metabolic model of an organism or community that the file does not name: 7 reactions and 3 genes.

1. CTP: 2-C-Methyl-D-erythritol 4-phosphate cytidylyltransferase, EC 2.7.7.60
   CTP + 2-C-methyl-D-erythritol4-phosphate <-> PPi + 4--cytidine5-diphospho-2-C-methyl-D-erythritol  (cytosol)
   Genes: k141_989_1303_191

2. 2-Phospho-4-(cytidine 5'-diphospho)-2-C-methyl-D-erythritol CMP-lyase (cyclizing), EC 4.6.1.12
   2-phospho-4--cytidine5-diphospho-2-C-methyl-D-erythritol -> CMP + 2-C-methyl-D-erythritol2-4-cyclodiphosphate  (cytosol)
   Genes: k141_989_1303_191

3. 1-Deoxy-D-xylulose-5-phosphate isomeroreductase, EC 1.1.1.267
   NADP + 2-C-methyl-D-erythritol4-phosphate <-> H+ + NADPH + 1-deoxy-D-xylulose5-phosphate  (cytosol)
   Genes: k141_636_2745_1801

4. isopentenyl-diphosphate:NAD(P)+ oxidoreductase, EC 1.17.7.4, 1.17.1.2
   H+ + NADPH + 1-Hydroxy-2-methyl-2-butenyl 4-diphosphate -> H2O + NADP + Isopentenyldiphosphate  (cytosol)
   Genes: k141_171_2982_1267

5. dimethyallyl diphosphate:NADP+ oxidoreductase, EC 1.17.7.4, 1.17.1.2
   H+ + NADPH + 1-Hydroxy-2-methyl-2-butenyl 4-diphosphate -> H2O + NADP + DMAPP  (cytosol)
   Genes: k141_171_2982_1267

6. 1-hydroxy-2-methyl-2-(E)-butenyl 4-diphosphate reductase (dmpp), EC 1.17.7.4, 1.17.1.2
   H2O + NAD + DMAPP -> H+ + NADH + 1-Hydroxy-2-methyl-2-butenyl 4-diphosphate  (cytosol)
   Genes: k141_171_2982_1267

7. isopentenyl-diphosphate:NAD+ oxidoreductase, EC 1.17.7.4, 1.17.1.2
   H+ + NADH + 1-Hydroxy-2-methyl-2-butenyl 4-diphosphate -> H2O + NAD + Isopentenyldiphosphate  (cytosol)
   Genes: k141_171_2982_1267

Subsystem: methylerythritol phosphate pathway II